Lactobacillus delbrueckii subsp. bulgaricus strain Lb1-GS-1 (Tjmoutinho/Lactobacillus): Cysteine and methionine metabolism
Organism: Lactobacillus delbrueckii subsp. bulgaricus
15 reactions and 18 genes.
The model file names no subsystems; reactions are grouped by the subsystem or pathway that their identifiers have in BiGG, VMH, KEGG or MetaCyc, so a group may be only a fragment of its pathway.

reaction | equation | compartment | EC | gene rule | PMID
acetyl-CoA:L-serine O-acetyltransferase | Acetyl-CoA + L-Serine -> CoA + O-Acetyl-L-serine | cytosol | 2.3.1.30 | 1585_._18_._peg_._1056 | -
O3-acetyl-L-serine:hydrogen-sulfide 2-amino-2-carboxyethyltransferase | H2S + O-Acetyl-L-serine -> Acetate + L-Cysteine | cytosol | 2.5.1.47, 2.5.1.65 | 1585_._18_._peg_._1202 | -
O-Acetyl-L-homoserine succinate-lyase (adding cysteine) | L-Cysteine + O-Acetyl-L-homoserine <-> Acetate + H+ + Cystathionine | cytosol | 2.5.1.48 | 1585_._18_._peg_._1151 | -
L-Cysteine hydrogen-sulfide-lyase (deaminating; pyruvate-forming) | H2O + L-Cysteine -> NH3 + Pyruvate + H+ + H2S | cytosol | 4.1.99.1, 4.4.1.1, 4.4.1.28 | 1585_._18_._peg_._1055 | -
O4-succinyl-L-homoserine:hydrogen sulfide S-(3-amino-3-carboxypropyl)transferase | H2S + O-Succinyl-L-homoserine -> Succinate + Homocysteine | cytosol | 2.5.1.-, 2.5.1.48 | 1585_._18_._peg_._1314 or 1585_._18_._peg_._1315 | -
S-Adenosyl-L-methionine:L-homocysteine S-methyltransferase | S-Adenosyl-L-methionine + Homocysteine -> S-Adenosyl-homocysteine + L-Methionine + H+ | cytosol | 2.1.1.10 | 1585_._18_._peg_._1770 or 1585_._18_._peg_._1820 or 1585_._18_._peg_._1821 | -
S-Adenosyl-L-homocysteine homocysteinylribohydrolase | H2O + S-Adenosyl-homocysteine <-> Adenine + S-Ribosylhomocysteine | cytosol | 3.2.2.9 | 1585_._18_._peg_._1671 and 1585_._18_._peg_._1671 | -
Methylthioadenosine methylthioribohydrolase | H2O + 5-Methylthioadenosine <-> Adenine + 5-Methylthio-D-ribose | cytosol | 3.2.2.16, 3.2.2.9 | 1585_._18_._peg_._1671 and 1585_._18_._peg_._1671 | -
5-Methyltetrahydropteroyltri-L-glutamate:L-homocysteine S-methyltransferase | Homocysteine + 5-Methyltetrahydropteroyltri-L-glutamate <-> L-Methionine + Tetrahydropteroyltri-L-glutamate | cytosol | 2.1.1.14 | 1585_._18_._peg_._1050 | -
ATP:L-methionine S-adenosyltransferase | H2O + ATP + L-Methionine -> Phosphate + PPi + S-Adenosyl-L-methionine + H+ | cytosol | 2.5.1.6 | 1585_._18_._peg_._909 | -
O-acetyl-L-homoserine:hydrogen sulfide S-(3-amino-3-carboxypropyl)transferase | H2S + O-Acetyl-L-homoserine -> Acetate + Homocysteine | cytosol | 2.5.1.49, 4.2.99.10 | 1585_._18_._peg_._1314 or 1585_._18_._peg_._1315 | -
O-acetyl-L-homoserine acetate-lyase (L-homocysteine forming) | H2S2O3 + O-Acetyl-L-homoserine + trdrd -> Acetate + H+ + Sulfite + Homocysteine + trdox | cytosol | - | 1585_._18_._peg_._1314 or 1585_._18_._peg_._1315 | -
3-Mercaptolactate:NAD+ oxidoreductase | NAD + 3-Mercaptolactate <-> NADH + H+ + Mercaptopyruvate | cytosol | 1.1.1.27 | 1585_._18_._peg_._1256 or 1585_._18_._peg_._884 | -
Succinyl-CoA:L-homoserine O-succinyltransferase | Succinyl-CoA + L-Homoserine -> CoA + O-Succinyl-L-homoserine | cytosol | 2.3.1.46 | 1585_._18_._peg_._1175 or 1585_._18_._peg_._413 or 1585_._18_._peg_._414 or 1585_._18_._peg_._415 | -
O-Succinyl-L-homoserine succinate-lyase (deaminating; 2-oxobutanoate-forming) | H2O + O-Succinyl-L-homoserine -> NH3 + Succinate + H+ + 2-Oxobutyrate | cytosol | 2.5.1.48, 4.3.1.- | 1585_._18_._peg_._1151 | -